One subsystem of L_lactis_NZ9000 (DriesClose/Validation-PaRMMoSaHN), a genome-scale metabolic model of an organism or community that the file does not name: 6 reactions and 2 genes.

reaction | equation | compartment | EC | gene rule | PMID
3alpha-Hydroxy-5beta-cholanate:NAD+ oxidoreductase | NAD + Lithocholate <=> H+ + NADH + 3-Oxo-5beta-cholanate | cytosol | 1.1.1.52 | KDHFCO_08510 | -
3,7,12-trioxo-5beta-cholanate dehydrogenase | NAD + Cholate <=> H+ + NADH + (5beta,7alpha,12alpha)-7,12-dihydroxy-3-oxocholan-24-oate | cytosol | 1.1.1.52 | KDHFCO_08510 | -
rxn43871_c0 | H+ + NADH + 12-alpha-hydroxy-3 oxochol-4-enoate => NAD + (5beta,12alpha)-12-hydroxy-3-oxocholan-24-oate | cytosol | 1.3.1.114 | KDHFCO_01405 | -
3alpha-hydroxycholanate dehydrogenase (NAD+) utilizing DCA | NAD + Deoxycholate <=> H+ + NADH + (5beta,12alpha)-12-hydroxy-3-oxocholan-24-oate | cytosol | - | KDHFCO_08510 | -
3-alpha hydroxysteroid dehydrogenase, NAD+ dependent | NAD [cytosol] + Cholate [extracellular space] <=> H+ [cytosol] + NADH [cytosol] + (5beta,7alpha,12alpha)-7,12-dihydroxy-3-oxocholan-24-oate [extracellular space] | several | 1.1.1.52 | KDHFCO_08510 | -
3-dehydro-bile acid Δ4,6-reductase | H+ + NADH + 3-oxochol-4-en-24-oate-c0 => NAD + 3-Oxo-5beta-cholanate | cytosol | 1.3.1.114 | KDHFCO_01405 | -

Subsystem: bile acid 7beta-dehydroxylation